AGORA2 Salmonella enterica subsp enterica serovar Enteritidis str 08 0128: Ubiquinone and other terpenoid-quinone biosynthesis
Organism: Salmonella enterica subsp enterica serovar Enteritidis str 08 0128
24 reactions and 18 genes.

1. oxidoreductase (2OMMBOX), EC 1.14.13.-
   2-Octaprenyl-3-methyl-6-methoxy-1,4-benzoquinone + NADPH + O2 => H2O + NADP+ + 2-Octaprenyl-3-methyl-5-hydroxy-6-methoxy-1,4-benzoquinone  (cytosol)
   Genes: 1182760.3.1767_16.peg
   MetaNetX MNXR60025

2. 3-demethylubiquinone-9 3-o-methyltransferase (DMQMT2), EC 2.1.1.64
   S-Adenosyl-L-methionine + 2-Octaprenyl-3-methyl-5-hydroxy-6-methoxy-1,4-benzoquinone <=> S-Adenosyl-L-homocysteine + Ubiquinone-8  (cytosol)
   Genes: 1182760.3.2963_11.peg or 1182760.3.2963_11.peg or 1182760.3.3839_11.peg or 1182760.3.3839_11.peg
   MetaNetX MNXR85363

3. S-adenosylmethione:2-demthylmenaquinone methyltransferase (menaquinone 8) (AMMQT8r)
   2-Demethylmenaquinone 8 + S-Adenosyl-L-methionine <=> S-Adenosyl-L-homocysteine + H+ + Menaquinone 8  (cytosol)
   Genes: 1182760.3.4291.peg
   MetaNetX MNXR68360

4. S-adenosylmethione:2-demthylmenaquinole methyltransferase (menaquinone 8) (AMMQLT8), EC 2.1.1.163
   2-Demethylmenaquinol 8 + S-Adenosyl-L-methionine => S-Adenosyl-L-homocysteine + H+ + Menaquinol 8  (cytosol)
   MetaNetX MNXR710

5. Chorismate pyruvate lyase (CHRPL), EC 4.1.3.40
   chorismate => 4-hydroxybenzoate + Pyruvate  (cytosol)
   Genes: 1182760.3.4455_1.peg
   MetaNetX MNXR1161

6. Hydroxybenzoate octaprenyltransferase (HBZOPT), EC 2.5.1.39
   4-hydroxybenzoate + all-trans-Octaprenyl diphosphate => 3-Octaprenyl-4-hydroxybenzoate + Diphosphate  (cytosol)
   Genes: 1182760.3.4454_4.peg
   MetaNetX MNXR55621

7. Octaprenyl-hydroxybenzoate decarboxylase (OPHBDC), EC 4.1.1.-
   3-Octaprenyl-4-hydroxybenzoate + H+ => 2-Octaprenylphenol + CO2  (cytosol)
   Genes: 1182760.3.4283_6.peg
   MetaNetX MNXR3978

8. R04987 (NOPHMO), EC 1.14.13.-
   2-Octaprenylphenol + H+ + NADPH + O2 => 2-Octaprenyl-6-hydroxyphenol + H2O + NADP+  (cytosol)
   Genes: 1182760.3.1550.peg
   MetaNetX MNXR15867

9. 2-octaprenyl-6-hydroxyphenol methylase (OHPHM), EC 2.1.1.222, 2.1.1.64
   2-Octaprenyl-6-hydroxyphenol + S-Adenosyl-L-methionine => 2-Octaprenyl-6-methoxyphenol + S-Adenosyl-L-homocysteine + H+  (cytosol)
   Genes: 1182760.3.2963_11.peg or 1182760.3.2963_11.peg or 1182760.3.3839_11.peg or 1182760.3.3839_11.peg
   MetaNetX MNXR3953

10. 2-octaprenyl-6-methoxyphenol hydroxylase (2OMPHH), EC 1.14.13.-
   2-Octaprenyl-6-methoxyphenol + O2 => 2-Octaprenyl-6-methoxy-1,4-benzoquinone + H2O  (cytosol)
   Genes: 1182760.3.1551.peg
   MetaNetX MNXR80794

11. 2-octaprenyl-6-methoxyphenol hydroxylase (anaerobic) (OMPHHX3), EC 1.14.13.-
   2-Octaprenyl-6-methoxyphenol + 2 ATP + 3 H2O + NAD+ => 2-Octaprenyl-6-methoxy-1,4-benzoquinol + 2 ADP + 3 H+ + NADH + 2 phosphate  (cytosol)

12. 2-Octaprenyl-6-methoxy-benzoquinol methylase (OMBZLM), EC 2.1.1.201
   2-Octaprenyl-6-methoxy-1,4-benzoquinol + S-Adenosyl-L-methionine => 2-Octaprenyl-3-methyl-6-methoxy- 1,4-benzoquinol + S-Adenosyl-L-homocysteine + H+  (cytosol)
   MetaNetX MNXR69584

13. 2-Octaprenyl-3-methyl-6-methoxy-1,4-benzoquinol hydroxylase (anaerobic) (OMMBLHX3), EC 1.14.13.-
   2-Octaprenyl-3-methyl-6-methoxy- 1,4-benzoquinol + 2 ATP + 3 H2O + NAD+ => 2-Octaprenyl-3-methyl-5-hydroxy-6-methoxy-1,4-benzoquinol + 2 ADP + 3 H+ + NADH + 2 phosphate  (cytosol)
   MetaNetX MNXR69587

14. 3-Dimethylubiquinonol 3-methyltransferase (DMQMT), EC 2.1.1.64
   2-Octaprenyl-3-methyl-5-hydroxy-6-methoxy-1,4-benzoquinol + S-Adenosyl-L-methionine => S-Adenosyl-L-homocysteine + H+ + Ubiquinol-8  (cytosol)
   MetaNetX MNXR1632

15. 2-Octaprenylphenol hydroxylase (anaerobic) (OPHHX3)
   2-Octaprenylphenol + 2 ATP + 3 H2O + NAD+ => 2-Octaprenyl-6-hydroxyphenol + 2 ADP + 3 H+ + NADH + 2 phosphate  (cytosol)
   MetaNetX MNXR3981

16. isochorismate synthase (ICHORS), EC 5.4.99.6
   chorismate <=> Isochorismate  (cytosol)
   Genes: 1182760.3.2998.peg
   MetaNetX MNXR3070

17. 2-succinyl-5-enolpyruvyl-6-hydroxy-3-cyclohexene-1-carboxylic-acid synthase (SEPHCHS), EC 2.2.1.9
   2-Oxoglutarate + H+ + Isochorismate => 2-Succinyl-5-enolpyruvyl-6-hydroxy-3-cyclohexene-1-carboxylate + CO2  (cytosol)
   Genes: 1182760.3.2997.peg
   MetaNetX MNXR57284

18. 2-succinyl-6-hydroxy-2,4-cyclohexadiene-1-carboxylate synthase (SHCHCS3), EC 4.2.99.20
   2-Succinyl-5-enolpyruvyl-6-hydroxy-3-cyclohexene-1-carboxylate => 2-Succinyl-6-hydroxy-2,4-cyclohexadiene-1-carboxylate + Pyruvate  (cytosol)
   Genes: 1182760.3.2996.peg
   MetaNetX MNXR57288

19. O-succinylbenzoate-CoA synthase (SUCBZS), EC 4.2.1.-
   2-Succinyl-6-hydroxy-2,4-cyclohexadiene-1-carboxylate => H2O + o-Succinylbenzoate  (cytosol)
   Genes: 1182760.3.2994.peg
   MetaNetX MNXR4945

20. o-succinylbenzoate-CoA ligase (SUCBZL), EC 6.2.1.26
   ATP + CoA + o-Succinylbenzoate => AMP + Diphosphate + O-Succinylbenzoyl-CoA  (cytosol)
   Genes: 1182760.3.2993.peg
   MetaNetX MNXR4944

21. 1,4-dihydroxy-2-naphthoyl-CoA synthase (DHNAS)
   H+ + O-Succinylbenzoyl-CoA => 1,4-Dihydroxy-2-naphthoyl-CoA + H2O  (cytosol)
   Genes: YS5_RS0114740

22. 1,4-dihydroxy-2-naphthoyl-CoA hydrolase (NCOAH)
   1,4-Dihydroxy-2-naphthoyl-CoA + H2O => CoA + 1,4-Dihydroxy-2-naphthoate + H+  (cytosol)
   Genes: 1182760.3.693.peg

23. 1,4-dihydroxy-2-naphthoate octaprenyltransferase (DHNAOT)
   1,4-Dihydroxy-2-naphthoate + all-trans-Octaprenyl diphosphate => 2-Demethylmenaquinone 8 + CO2 + H+ + Diphosphate  (cytosol)
   Genes: 1182760.3.3895.peg

24. naphthoate synthase (NPHS), EC 4.1.3.36
   O-Succinylbenzoyl-CoA => CoA + 1,4-Dihydroxy-2-naphthoate  (cytosol)
   Genes: 1182760.3.2995.peg
   MetaNetX MNXR3857

Genes: 1182760.3.1767_16.peg, 1182760.3.1551.peg, 1182760.3.4291.peg, 1182760.3.4455_1.peg, 1182760.3.3895.peg, YS5_RS0114740, 1182760.3.2963_11.peg, 1182760.3.3839_11.peg, 1182760.3.4454_4.peg, 1182760.3.2998.peg, 1182760.3.693.peg, 1182760.3.1550.peg, 1182760.3.2995.peg, 1182760.3.4283_6.peg, 1182760.3.2997.peg, 1182760.3.2996.peg, 1182760.3.2993.peg, 1182760.3.2994.peg